One subsystem of KBase model GCF_000021865.1, a genome-scale metabolic model of Rhodobacter capsulatus SB 1003: 104 reactions and 16 genes.
The model file names no subsystems; reactions are grouped by the subsystem or pathway that their identifiers have in BiGG, VMH, KEGG or MetaCyc, so a group may be only a fragment of its pathway.

1. Lysophospholipase L1 (2-acylglycerophosphoethanolamine, n-C16:1) (periplasm), EC 3.1.1.5
   H2O + 1-Acyl-sn-glycero-3-phosphoethanolamine hexadec-9-enoyl <-> H+ + Glycerophosphoethanolamine + hexadecenoate  (cytosol)
   Genes: RCAP_RS03040 or RCAP_RS13845

2. Lysophospholipase L2 (2-acylglycerophosphoethanolamine, n-C12:0), EC 3.1.1.5
   H2O + 2-Acyl-sn-glycero-3-phosphoethanolamine dodecanoyl <-> H+ + Glycerophosphoethanolamine + ddca  (cytosol)
   Genes: RCAP_RS03040 or RCAP_RS13845

3. Lysophospholipase L1 (2-acylglycerophosphoethanolamine, n-C18:1) (periplasm), EC 3.1.1.5
   H2O + L-2-Lysophosphatidylethanolamine <-> H+ + Glycerophosphoethanolamine + octadecenoate  (cytosol)
   Genes: RCAP_RS03040 or RCAP_RS13845

4. Lysophospholipase L2 (2-acylglycerophosphoethanolamine, n-C16:0), EC 3.1.1.5
   H2O + 2-Acyl-sn-glycero-3-phosphoethanolamine (n-C16:0) <-> H+ + Palmitate + Glycerophosphoethanolamine  (cytosol)
   Genes: RCAP_RS03040 or RCAP_RS13845

5. Lysophospholipase L1 (2-acylglycerophosphotidate, n-C16:0) (periplasm), EC 3.1.1.5
   H2O + 1-hexadecanoyl-sn-glycerol 3-phosphate <-> 2 H+ + Glycerol-3-phosphate + Palmitate  (cytosol)
   Genes: RCAP_RS03040 or RCAP_RS13845

6. Lysophospholipase L2 (2-acylglycerophosphotidate, n-C12:0), EC 3.1.1.5
   H2O + 2-dodecanoyl-sn-glycerol 3-phosphate <-> 2 H+ + Glycerol-3-phosphate + ddca  (cytosol)
   Genes: RCAP_RS03040 or RCAP_RS13845

7. Lysophospholipase L1 (2-acylglycerophosphotidate, n-C12:0) (periplasm), EC 3.1.1.5
   H2O + 1-dodecanoyl-sn-glycerol 3-phosphate <-> H+ + Glycerol-3-phosphate + ddca  (cytosol)
   Genes: RCAP_RS03040 or RCAP_RS13845

8. Lysophospholipase L2 (2-acylglycerophosphotidate, n-C18:1), EC 3.1.1.5
   H2O + 2-octadec-11-enoyl-sn-glycerol 3-phosphate <-> 2 H+ + Glycerol-3-phosphate + octadecenoate  (cytosol)
   Genes: RCAP_RS03040 or RCAP_RS13845

9. Lysophospholipase L1 (2-acylglycerophosphotidate, n-C18:1) (periplasm), EC 3.1.1.5
   H2O + 1-octadec-11-enoyl-sn-glycerol 3-phosphate <-> 2 H+ + Glycerol-3-phosphate + octadecenoate  (cytosol)
   Genes: RCAP_RS03040 or RCAP_RS13845

10. sn-Glycerol-3-phosphate:NADP+ 2-oxidoreductase, EC 1.1.1.94
   NADP + Glycerol-3-phosphate <-> NADPH + H+ + Glycerone-phosphate  (cytosol)
   Genes: RCAP_RS17355

11. sn-Glycerol-3-phosphate:NAD+ 2-oxidoreductase, EC 1.1.1.8, 1.1.1.94
   NAD + Glycerol-3-phosphate <-> NADH + H+ + Glycerone-phosphate  (cytosol)
   Genes: RCAP_RS17355

12. sn-Glycerol-3-phosphate:(acceptor) 2-oxidoreductase, EC 1.1.5.3, 1.1.99.5
   FAD + H+ + Glycerol-3-phosphate <-> Glycerone-phosphate + FADH2  (cytosol)
   Genes: glpD [RCAP_RS15825]

13. glycerol-3-phosphate acyltransferase (C18:0), EC 2.3.1.15
   H+ + Glycerol-3-phosphate + Octadecanoyl-ACP -> ACP + 1-octadecanoyl-sn-glycerol 3-phosphate  (cytosol)
   Genes: plsY [RCAP_RS02020] and plsX [RCAP_RS09490]

14. Lysophospholipase L1 (2-acylglycerophosphotidate, n-C18:0) (periplasm), EC 3.1.1.5
   H2O + 1-octadecanoyl-sn-glycerol 3-phosphate <-> H+ + Glycerol-3-phosphate + ocdca  (cytosol)
   Genes: RCAP_RS03040 or RCAP_RS13845

15. Phosphatidylglycerol synthase (n-C16:0), EC 2.7.8.5
   Glycerol-3-phosphate + CDP-1,2-dihexadecanoylglycerol <-> CMP + Phosphatidylglycerophosphate dihexadecanoyl  (cytosol)
   Genes: pgsA [RCAP_RS02015]

16. phosphatidylglycerol phosphate phosphatase (n-C16:0), EC 3.1.3.27
   H2O + Phosphatidylglycerophosphate dihexadecanoyl -> Phosphate + H+ + Phosphatidylglycerol dihexadecanoyl  (cytosol)
   Genes: RCAP_RS08900

17. Phosphatidylglycerol synthase (n-C18:1), EC 2.7.8.5
   Glycerol-3-phosphate + CDP-1,2-dioctadec-11-enoylglycerol <-> CMP + Phosphatidylglycerophosphate dioctadec-11-enoyl  (cytosol)
   Genes: pgsA [RCAP_RS02015]

18. phosphatidylglycerol phosphate phosphatase (n-C18:1), EC 3.1.3.27
   H2O + Phosphatidylglycerophosphate dioctadec-11-enoyl -> Phosphate + H+ + Phosphatidylglycerol dioctadec-11-enoyl  (cytosol)
   Genes: RCAP_RS08900

19. Lysophospholipase L2 (2-acylglycerophosphotidate, n-C18:0), EC 3.1.1.5
   H2O + 2-octadecanoyl-sn-glycerol 3-phosphate <-> 2 H+ + Glycerol-3-phosphate + ocdca  (cytosol)
   Genes: RCAP_RS03040 or RCAP_RS13845

20. Lysophospholipase L2 (2-acylglycerophosphotidate, n-C16:1), EC 3.1.1.5
   H2O + 2-hexadec-9-enoyl-sn-glycerol 3-phosphate <-> 2 H+ + Glycerol-3-phosphate + hexadecenoate  (cytosol)
   Genes: RCAP_RS03040 or RCAP_RS13845

21. glycerol-3-phosphate acyltransferase (C12:0), EC 2.3.1.15
   Glycerol-3-phosphate + Dodecanoyl-ACP -> ACP + 1-dodecanoyl-sn-glycerol 3-phosphate  (cytosol)
   Genes: plsY [RCAP_RS02020] and plsX [RCAP_RS09490]

22. 1-tetradecanoyl-sn-glycerol 3-phosphate O-acyltransferase (n-C12:0), EC 2.3.1.51
   H+ + Dodecanoyl-ACP + 1-dodecanoyl-sn-glycerol 3-phosphate -> ACP + 1,2-didodecanoyl-sn-glycerol 3-phosphate  (cytosol)
   Genes: olsA [RCAP_RS14815] and RCAP_RS08430

23. CDP-diacylglycerol synthetase (n-C12:0), EC 2.7.7.41
   CTP + 1,2-didodecanoyl-sn-glycerol 3-phosphate <-> PPi + H+ + CDP-1,2-didodecanoylglycerol  (cytosol)
   Genes: RCAP_RS08435 and RCAP_RS08075

24. Phosphatidylserine syntase (n-C12:0), EC 2.7.8.8
   L-Serine + CDP-1,2-didodecanoylglycerol -> CMP + 2 H+ + phosphatidylserine didodecanoyl  (cytosol)
   Genes: pssA [RCAP_RS04590]

25. Phosphatidylserine decarboxylase (n-C12:0), EC 4.1.1.65
   2 H+ + phosphatidylserine didodecanoyl <-> CO2 + phosphatidylethanolamine didodecanoyl  (cytosol)
   Genes: RCAP_RS04585

26. Phosphatidylglycerol synthase (n-C12:0), EC 2.7.8.5
   Glycerol-3-phosphate + CDP-1,2-didodecanoylglycerol <-> CMP + Phosphatidylglycerophosphate didodecanoyl  (cytosol)
   Genes: pgsA [RCAP_RS02015]

27. phosphatidylglycerol phosphate phosphatase (n-C14:0), EC 3.1.3.27
   H2O + Phosphatidylglycerophosphate didodecanoyl -> Phosphate + H+ + Phosphatidylglycerol didodecanoyl  (cytosol)
   Genes: RCAP_RS08900

28. diacylglycerol kinase (n-C12:0), EC 2.7.1.107
   ATP + 1,2-Diacyl-sn-glycerol didodecanoyl <-> ADP + 1,2-didodecanoyl-sn-glycerol 3-phosphate  (cytosol)
   Genes: RCAP_RS03265

29. Phosphatidylglycerol synthase (n-C18:0), EC 2.7.8.5
   Glycerol-3-phosphate + CDP-1,2-dioctadecanoylglycerol <-> CMP + Phosphatidylglycerophosphate dioctadecanoyl  (cytosol)
   Genes: pgsA [RCAP_RS02015]

30. phosphatidylglycerol phosphate phosphatase (n-C18:0), EC 3.1.3.27
   H2O + Phosphatidylglycerophosphate dioctadecanoyl -> Phosphate + H+ + Phosphatidylglycerol dioctadecanoyl  (cytosol)
   Genes: RCAP_RS08900

31. Lysophospholipase L2 (2-acylglycerophosphotidate, n-C16:0), EC 3.1.1.5
   H2O + 2-hexadecanoyl-sn-glycerol 3-phosphate <-> 2 H+ + Glycerol-3-phosphate + Palmitate  (cytosol)
   Genes: RCAP_RS03040 or RCAP_RS13845

32. glycerol-3-phosphate acyltransferase (C14:0), EC 2.3.1.15
   Glycerol-3-phosphate + Myristoyl-ACP -> ACP + 1-tetradecanoyl-sn-glycerol 3-phosphate  (cytosol)
   Genes: plsY [RCAP_RS02020] and plsX [RCAP_RS09490]

33. 1-tetradecanoyl-sn-glycerol 3-phosphate O-acyltransferase (n-C14:0), EC 2.3.1.51
   H+ + Myristoyl-ACP + 1-tetradecanoyl-sn-glycerol 3-phosphate -> ACP + 1,2-ditetradecanoyl-sn-glycerol 3-phosphate  (cytosol)
   Genes: olsA [RCAP_RS14815] and RCAP_RS08430

34. CDP-diacylglycerol synthetase (n-C14:0), EC 2.7.7.41
   CTP + 1,2-ditetradecanoyl-sn-glycerol 3-phosphate <-> PPi + H+ + CDP-1,2-ditetradecanoylglycerol  (cytosol)
   Genes: RCAP_RS08435 and RCAP_RS08075

35. Phosphatidylserine syntase (n-C14:0), EC 2.7.8.8
   L-Serine + CDP-1,2-ditetradecanoylglycerol -> CMP + 2 H+ + phosphatidylserine ditetradecanoyl  (cytosol)
   Genes: pssA [RCAP_RS04590]

36. Phosphatidylserine decarboxylase (n-C14:0), EC 4.1.1.65
   2 H+ + phosphatidylserine ditetradecanoyl <-> CO2 + phosphatidylethanolamine ditetradecanoyl  (cytosol)
   Genes: RCAP_RS04585

37. Phosphatidylglycerol synthase (n-C14:0), EC 2.7.8.5
   Glycerol-3-phosphate + CDP-1,2-ditetradecanoylglycerol <-> CMP + Phosphatidylglycerophosphate ditetradecanoyl  (cytosol)
   Genes: pgsA [RCAP_RS02015]

38. phosphatidylglycerol phosphate phosphatase (n-C14:0), EC 3.1.3.27
   H2O + Phosphatidylglycerophosphate ditetradecanoyl -> Phosphate + H+ + Phosphatidylglycerol ditetradecanoyl  (cytosol)
   Genes: RCAP_RS08900

39. diacylglycerol kinase (n-C14:0), EC 2.7.1.107
   ATP + 1,2-Diacyl-sn-glycerol ditetradecanoyl <-> ADP + 1,2-ditetradecanoyl-sn-glycerol 3-phosphate  (cytosol)
   Genes: RCAP_RS03265

40. Lysophospholipase L1 (2-acylglycerophosphotidate, n-C14:0) (periplasm), EC 3.1.1.5
   H2O + 1-tetradecanoyl-sn-glycerol 3-phosphate <-> H+ + Glycerol-3-phosphate + Myristic acid  (cytosol)
   Genes: RCAP_RS03040 or RCAP_RS13845

41. glycerol-3-phosphate acyltransferase (C18:1), EC 2.3.1.15
   2 H+ + Glycerol-3-phosphate + Octadecenoyl-ACP -> ACP + 1-octadec-11-enoyl-sn-glycerol 3-phosphate  (cytosol)
   Genes: plsY [RCAP_RS02020] and plsX [RCAP_RS09490]

42. 1-octadec-7-enoyl-sn-glycerol 3-phosphate O-acyltransferase (n-C18:1), EC 2.3.1.51
   H+ + Octadecenoyl-ACP + 1-octadec-11-enoyl-sn-glycerol 3-phosphate -> ACP + 1,2-dioctadec-11-enoyl-sn-glycerol 3-phosphate  (cytosol)
   Genes: olsA [RCAP_RS14815] and RCAP_RS08430

43. diacylglycerol kinase (n-C18:1), EC 2.7.1.107
   ATP + 1,2-Diacyl-sn-glycerol dioctadec-11-enoyl <-> ADP + 1,2-dioctadec-11-enoyl-sn-glycerol 3-phosphate  (cytosol)
   Genes: RCAP_RS03265

44. CDP-diacylglycerol synthetase (n-C18:1), EC 2.7.7.41
   CTP + 1,2-dioctadec-11-enoyl-sn-glycerol 3-phosphate <-> PPi + H+ + CDP-1,2-dioctadec-11-enoylglycerol  (cytosol)
   Genes: RCAP_RS08435 and RCAP_RS08075

45. Phosphatidylserine syntase (n-C18:1), EC 2.7.8.8
   L-Serine + CDP-1,2-dioctadec-11-enoylglycerol -> CMP + 2 H+ + phosphatidylserine dioctadec-11-enoyl  (cytosol)
   Genes: pssA [RCAP_RS04590]

46. Phosphatidylserine decarboxylase (n-C18:1), EC 4.1.1.65
   2 H+ + phosphatidylserine dioctadec-11-enoyl <-> CO2 + phosphatidylethanolamine dioctadec-11-enoyl  (cytosol)
   Genes: RCAP_RS04585

47. Phosphatidylglycerol synthase (n-C14:1), EC 2.7.8.5
   Glycerol-3-phosphate + CDP-1,2-ditetradec-7-enoylglycerol <-> CMP + Phosphatidylglycerophosphate ditetradec-7-enoyl  (cytosol)
   Genes: pgsA [RCAP_RS02015]

48. phosphatidylglycerol phosphate phosphatase (n-C14:1), EC 3.1.3.27
   H2O + Phosphatidylglycerophosphate ditetradec-7-enoyl -> Phosphate + H+ + Phosphatidylglycerol ditetradec-7-enoyl  (cytosol)
   Genes: RCAP_RS08900

49. Lysophospholipase L2 (2-acylglycerophosphotidate, n-C14:0), EC 3.1.1.5
   H2O + 2-tetradecanoyl-sn-glycerol 3-phosphate <-> 2 H+ + Glycerol-3-phosphate + Myristic acid  (cytosol)
   Genes: RCAP_RS03040 or RCAP_RS13845

50. glycerol-3-phosphate acyltransferase (C14:1), EC 2.3.1.15
   2 H+ + Glycerol-3-phosphate + Tetradecenoyl-ACP -> ACP + 1-tetradec-7-enoyl-sn-glycerol 3-phosphate  (cytosol)
   Genes: plsY [RCAP_RS02020] and plsX [RCAP_RS09490]

51. Lysophospholipase L1 (2-acylglycerophosphotidate, n-C14:1) (periplasm), EC 3.1.1.5
   H2O + 1-tetradec-7-enoyl-sn-glycerol 3-phosphate -> 2 H+ + Glycerol-3-phosphate + tetradecenoate  (cytosol)
   Genes: RCAP_RS03040 or RCAP_RS13845

52. glycerol-3-phosphate acyltransferase (C16:1), EC 2.3.1.15
   2 H+ + Glycerol-3-phosphate + Hexadecenoyl-ACP -> ACP + 1-hexadec-9-enoyl-sn-glycerol 3-phosphate  (cytosol)
   Genes: plsY [RCAP_RS02020] and plsX [RCAP_RS09490]

53. 1-hexadec-7-enoyl-sn-glycerol 3-phosphate O-acyltransferase (n-C16:1), EC 2.3.1.51
   H+ + Hexadecenoyl-ACP + 1-hexadec-9-enoyl-sn-glycerol 3-phosphate -> ACP + 1,2-dihexadec-9-enoyl-sn-glycerol 3-phosphate  (cytosol)
   Genes: olsA [RCAP_RS14815] and RCAP_RS08430

54. CDP-diacylglycerol synthetase (n-C16:1), EC 2.7.7.41
   CTP + 1,2-dihexadec-9-enoyl-sn-glycerol 3-phosphate <-> PPi + H+ + CDP-1,2-dihexadec-9-enoylglycerol  (cytosol)
   Genes: RCAP_RS08435 and RCAP_RS08075

55. Phosphatidylserine syntase (n-C16:1), EC 2.7.8.8
   L-Serine + CDP-1,2-dihexadec-9-enoylglycerol -> CMP + 2 H+ + phosphatidylserine dihexadec-9-enoyl  (cytosol)
   Genes: pssA [RCAP_RS04590]

56. Phosphatidylserine decarboxylase (n-C16:1), EC 4.1.1.65
   2 H+ + phosphatidylserine dihexadec-9-enoyl <-> CO2 + phosphatidylethanolamine dihexadec-9enoyl  (cytosol)
   Genes: RCAP_RS04585

57. Phosphatidylglycerol synthase (n-C16:1), EC 2.7.8.5
   Glycerol-3-phosphate + CDP-1,2-dihexadec-9-enoylglycerol <-> CMP + Phosphatidylglycerophosphate dihexadec-9-enoyl  (cytosol)
   Genes: pgsA [RCAP_RS02015]

58. phosphatidylglycerol phosphate phosphatase (n-C16:1), EC 3.1.3.27
   H2O + Phosphatidylglycerophosphate dihexadec-9-enoyl -> Phosphate + H+ + Phosphatidylglycerol dihexadec-9-enoyl  (cytosol)
   Genes: RCAP_RS08900

59. diacylglycerol kinase (n-C16:1), EC 2.7.1.107
   ATP + 1,2-Diacyl-sn-glycerol dihexadec-9-enoyl <-> ADP + 1,2-dihexadec-9-enoyl-sn-glycerol 3-phosphate  (cytosol)
   Genes: RCAP_RS03265

60. Lysophospholipase L1 (2-acylglycerophosphotidate, n-C16:1) (periplasm), EC 3.1.1.5
   H2O + 1-hexadec-9-enoyl-sn-glycerol 3-phosphate <-> 2 H+ + Glycerol-3-phosphate + hexadecenoate  (cytosol)
   Genes: RCAP_RS03040 or RCAP_RS13845

61. glycerol-3-phosphate acyltransferase (C16:0), EC 2.3.1.15
   2 H+ + Glycerol-3-phosphate + Palmitoyl-ACP -> ACP + 1-hexadecanoyl-sn-glycerol 3-phosphate  (cytosol)
   Genes: plsY [RCAP_RS02020] and plsX [RCAP_RS09490]

62. 1-hexadecanoyl-sn-glycerol 3-phosphate O-acyltransferase (n-C16:0), EC 2.3.1.51
   H+ + Palmitoyl-ACP + 1-hexadecanoyl-sn-glycerol 3-phosphate -> ACP + 1,2-dihexadecanoyl-sn-glycerol 3-phosphate  (cytosol)
   Genes: olsA [RCAP_RS14815] and RCAP_RS08430

63. diacylglycerol kinase (n-C16:0), EC 2.7.1.107
   ATP + 1,2-Diacyl-sn-glycerol dihexadecanoyl <-> ADP + 1,2-dihexadecanoyl-sn-glycerol 3-phosphate  (cytosol)
   Genes: RCAP_RS03265

64. CDP-diacylglycerol synthetase (n-C16:0), EC 2.7.7.41
   CTP + 1,2-dihexadecanoyl-sn-glycerol 3-phosphate <-> PPi + H+ + CDP-1,2-dihexadecanoylglycerol  (cytosol)
   Genes: RCAP_RS08435 and RCAP_RS08075

65. Phosphatidylserine syntase (n-C16:0), EC 2.7.8.8
   L-Serine + CDP-1,2-dihexadecanoylglycerol -> CMP + 2 H+ + phosphatidylserine dihexadecanoyl  (cytosol)
   Genes: pssA [RCAP_RS04590]

66. Phosphatidylserine decarboxylase (n-C16:0), EC 4.1.1.65
   2 H+ + phosphatidylserine dihexadecanoyl <-> CO2 + phosphatidylethanolamine dihexadecanoyl  (cytosol)
   Genes: RCAP_RS04585

67. Lysophospholipase L1 (2-acylglycerophosphoglycerol, n-C16:1) (periplasm), EC 3.1.1.5
   H2O + 1-Acyl-sn-glycero-3-phosphoglycerol hexadec-9-enoyl <-> H+ + Glycerophosphoglycerol + hexadecenoate  (cytosol)
   Genes: RCAP_RS03040 or RCAP_RS13845

68. Glycerophosphodiester phosphodiesterase (Glycerophosphoglycerol), EC 3.1.4.46
   H2O + Glycerophosphoglycerol -> H+ + Glycerol-3-phosphate + Glycerol  (cytosol)
   Genes: RCAP_RS16895

69. Lysophospholipase L2 (2-acylglycerophosphoglycerol, n-C12:0), EC 3.1.1.5
   H2O + 2-Acyl-sn-glycero-3-phosphoglycerol dodecanoyl <-> H+ + ddca + Glycerophosphoglycerol  (cytosol)
   Genes: RCAP_RS03040 or RCAP_RS13845

70. Lysophospholipase L1 (2-acylglycerophosphoethanolamine, n-C12:0) (periplasm), EC 3.1.1.5
   H2O + 1-Acyl-sn-glycero-3-phosphoethanolamine dodecanoyl <-> H+ + Glycerophosphoethanolamine + ddca  (cytosol)
   Genes: RCAP_RS03040 or RCAP_RS13845

71. Lysophospholipase L2 (2-acylglycerophosphoethanolamine, n-C18:1), EC 3.1.1.5
   H2O + 2-Acyl-sn-glycero-3-phosphoethanolamine octadec-11-enoyl <-> H+ + Glycerophosphoethanolamine + octadecenoate  (cytosol)
   Genes: RCAP_RS03040 or RCAP_RS13845

72. Lysophospholipase L2 (2-acylglycerophosphoethanolamine, n-C14:0), EC 3.1.1.5
   H2O + 2-Acyl-sn-glycero-3-phosphoethanolamine tetradecanoyl <-> H+ + Glycerophosphoethanolamine + Myristic acid  (cytosol)
   Genes: RCAP_RS03040 or RCAP_RS13845

73. Lysophospholipase L2 (2-acylglycerophosphoethanolamine, n-C18:0), EC 3.1.1.5
   H2O + 2-Acyl-sn-glycero-3-phosphoethanolamine (n-C18:0) <-> H+ + Glycerophosphoethanolamine + ocdca  (cytosol)
   Genes: RCAP_RS03040 or RCAP_RS13845

74. Lysophospholipase L1 (2-acylglycerophosphoethanolamine, n-C14:0) (periplasm), EC 3.1.1.5
   H2O + 1-Acyl-sn-glycero-3-phosphoethanolamine tetradecanoyl <-> H+ + Glycerophosphoethanolamine + Myristic acid  (cytosol)
   Genes: RCAP_RS03040 or RCAP_RS13845

75. sn-Glycero-3-phosphoethanolamine glycerophosphohydrolase, EC 3.1.4.2, 3.1.4.46
   H2O + Glycerophosphoethanolamine -> H+ + Glycerol-3-phosphate + Aminoethanol  (cytosol)
   Genes: RCAP_RS16895

76. Lysophospholipase L1 (2-acylglycerophosphoethanolamine, n-C16:0) (periplasm), EC 3.1.1.5
   H2O + 1-Acyl-sn-glycero-3-phosphoethanolamine hexadecanoyl <-> H+ + Palmitate + Glycerophosphoethanolamine  (cytosol)
   Genes: RCAP_RS03040 or RCAP_RS13845

77. Lysophospholipase L1 (2-acylglycerophosphoglycerol, n-C16:0) (periplasm), EC 3.1.1.5
   H2O + 1-Acyl-sn-glycero-3-phosphoglycerol hexadecanoyl <-> H+ + Palmitate + Glycerophosphoglycerol  (cytosol)
   Genes: RCAP_RS03040 or RCAP_RS13845

78. Lysophospholipase L2 (2-acylglycerophosphoglycerol, n-C16:0), EC 3.1.1.5
   H2O + 2-Acyl-sn-glycero-3-phosphoglycerol hexadecanoyl <-> H+ + Palmitate + Glycerophosphoglycerol  (cytosol)
   Genes: RCAP_RS03040 or RCAP_RS13845

79. Lysophospholipase L1 (2-acylglycerophosphoglycerol, n-C18:0) (periplasm), EC 3.1.1.5
   H2O + 1-Acyl-sn-glycero-3-phosphoglycerol octadecanoyl <-> H+ + ocdca + Glycerophosphoglycerol  (cytosol)
   Genes: RCAP_RS03040 or RCAP_RS13845

80. Lysophospholipase L2 (2-acylglycerophosphoglycerol, n-C18:0), EC 3.1.1.5
   H2O + 2-Acyl-sn-glycero-3-phosphoglycerol octadecanoyl <-> H+ + ocdca + Glycerophosphoglycerol  (cytosol)
   Genes: RCAP_RS03040 or RCAP_RS13845

81. Lysophospholipase L1 (2-acylglycerophosphoglycerol, n-C14:1) (periplasm), EC 3.1.1.5
   H2O + 1-Acyl-sn-glycero-3-phosphoglycerol tetradec-7-enoyl <-> H+ + Glycerophosphoglycerol + tetradecenoate  (cytosol)
   Genes: RCAP_RS03040 or RCAP_RS13845

82. Lysophospholipase L2 (2-acylglycerophosphoglycerol, n-C14:0), EC 3.1.1.5
   H2O + 2-Acyl-sn-glycero-3-phosphoglycerol tetradecanoyl <-> H+ + Glycerophosphoglycerol + Myristic acid  (cytosol)
   Genes: RCAP_RS03040 or RCAP_RS13845

83. Lysophospholipase L2 (2-acylglycerophosphoglycerol, n-C18:1), EC 3.1.1.5
   H2O + 2-Acyl-sn-glycero-3-phosphoglycerol octadec-11-enoyl <-> H+ + Glycerophosphoglycerol + octadecenoate  (cytosol)
   Genes: RCAP_RS03040 or RCAP_RS13845

84. Lysophospholipase L1 (2-acylglycerophosphoglycerol, n-C12:0) (periplasm), EC 3.1.1.5
   H2O + 1-Acyl-sn-glycero-3-phosphoglycerol dodecanoyl <-> H+ + ddca + Glycerophosphoglycerol  (cytosol)
   Genes: RCAP_RS03040 or RCAP_RS13845

85. Lysophospholipase L1 (2-acylglycerophosphoglycerol, n-C14:0) (periplasm), EC 3.1.1.5
   H2O + 1-Acyl-sn-glycero-3-phosphoglycerol tetradecanoyl <-> H+ + Glycerophosphoglycerol + Myristic acid  (cytosol)
   Genes: RCAP_RS03040 or RCAP_RS13845

86. Lysophospholipase L1 (2-acylglycerophosphoglycerol, n-C18:1) (periplasm), EC 3.1.1.5
   H2O + 1-Acyl-sn-glycero-3-phosphoglycerol octadec-11-enoyl <-> H+ + Glycerophosphoglycerol + octadecenoate  (cytosol)
   Genes: RCAP_RS03040 or RCAP_RS13845

87. Lysophospholipase L2 (2-acylglycerophosphoglycerol, n-C16:1), EC 3.1.1.5
   H2O + 2-Acyl-sn-glycero-3-phosphoglycerol hexadec-9-enoyl <-> H+ + Glycerophosphoglycerol + hexadecenoate  (cytosol)
   Genes: RCAP_RS03040 or RCAP_RS13845

88. Lysophospholipase L2 (2-acylglycerophosphoethanolamine, n-C16:1), EC 3.1.1.5
   H2O + 2-Acyl-sn-glycero-3-phosphoethanolamine hexadec-9-enoyl <-> H+ + Glycerophosphoethanolamine + hexadecenoate  (cytosol)
   Genes: RCAP_RS03040 or RCAP_RS13845

89. Lysophospholipase L1 (2-acylglycerophosphoethanolamine, n-C14:1) (periplasm), EC 3.1.1.5
   H2O + 1-Acyl-sn-glycero-3-phosphoethanolamine tetradec-7-enoyl <-> H+ + Glycerophosphoethanolamine + tetradecenoate  (cytosol)
   Genes: RCAP_RS03040 or RCAP_RS13845

90. 1-tetradec-7-enoyl-sn-glycerol 3-phosphate O-acyltransferase (n-C14:1), EC 2.3.1.51
   H+ + Tetradecenoyl-ACP + 1-tetradec-7-enoyl-sn-glycerol 3-phosphate -> ACP + 1,2-ditetradec-7-enoyl-sn-glycerol 3-phosphate  (cytosol)
   Genes: olsA [RCAP_RS14815] and RCAP_RS08430

91. diacylglycerol kinase (n-C14:1), EC 2.7.1.107
   ATP + 1,2-Diacyl-sn-glycerol ditetradec-7-enoyl <-> ADP + 1,2-ditetradec-7-enoyl-sn-glycerol 3-phosphate  (cytosol)
   Genes: RCAP_RS03265

92. CDP-diacylglycerol synthetase (n-C14:1), EC 2.7.7.41
   CTP + 1,2-ditetradec-7-enoyl-sn-glycerol 3-phosphate <-> PPi + H+ + CDP-1,2-ditetradec-7-enoylglycerol  (cytosol)
   Genes: RCAP_RS08435 and RCAP_RS08075

93. Phosphatidylserine syntase (n-C14:1), EC 2.7.8.8
   L-Serine + CDP-1,2-ditetradec-7-enoylglycerol -> CMP + 2 H+ + phosphatidylserine ditetradec-7-enoyl  (cytosol)
   Genes: pssA [RCAP_RS04590]

94. Phosphatidylserine decarboxylase (n-C14:1), EC 4.1.1.65
   2 H+ + phosphatidylserine ditetradec-7-enoyl <-> CO2 + phosphatidylethanolamine ditetradec-7-enoyl  (cytosol)
   Genes: RCAP_RS04585

95. 1-octadecanoyl-sn-glycerol 3-phosphate O-acyltransferase (n-C18:0), EC 2.3.1.51
   2 H+ + Octadecanoyl-ACP + 1-octadecanoyl-sn-glycerol 3-phosphate -> ACP + 1,2-dioctadecanoyl-sn-glycerol 3-phosphate  (cytosol)
   Genes: olsA [RCAP_RS14815] and RCAP_RS08430

96. CDP-diacylglycerol synthetase (n-C18:0), EC 2.7.7.41
   CTP + 1,2-dioctadecanoyl-sn-glycerol 3-phosphate <-> PPi + H+ + CDP-1,2-dioctadecanoylglycerol  (cytosol)
   Genes: RCAP_RS08435 and RCAP_RS08075

97. Phosphatidylserine syntase (n-C18:0), EC 2.7.8.8
   L-Serine + CDP-1,2-dioctadecanoylglycerol -> CMP + 2 H+ + phosphatidylserine dioctadecanoyl  (cytosol)
   Genes: pssA [RCAP_RS04590]

98. Phosphatidylserine decarboxylase (n-C18:0), EC 4.1.1.65
   2 H+ + phosphatidylserine dioctadecanoyl <-> CO2 + phosphatidylethanolamine dioctadecanoyl  (cytosol)
   Genes: RCAP_RS04585

99. diacylglycerol kinase (n-C18:0), EC 2.7.1.107
   ATP + 1,2-Diacyl-sn-glycerol dioctadecanoyl <-> ADP + 1,2-dioctadecanoyl-sn-glycerol 3-phosphate  (cytosol)
   Genes: RCAP_RS03265

100. sn-Glycero-3-phosphocholine glycerophosphohydrolase, EC 3.1.4.2, 3.1.4.46
   H2O + Glycerophosphocholine -> H+ + Glycerol-3-phosphate + Choline  (cytosol)
   Genes: RCAP_RS16895

101. Lysophospholipase L2 (2-acylglycerophosphoglycerol, n-C14:1), EC 3.1.1.5
   H2O + 2-Acyl-sn-glycero-3-phosphoglycerol tetradec-7-enoyl -> H+ + Glycerophosphoglycerol + tetradecenoate  (cytosol)
   Genes: RCAP_RS03040 or RCAP_RS13845

102. Lysophospholipase L2 (2-acylglycerophosphoethanolamine, n-C14:1), EC 3.1.1.5
   H2O + 2-Acyl-sn-glycero-3-phosphoethanolamine tetradec-7-enoyl -> H+ + Glycerophosphoethanolamine + tetradecenoate  (cytosol)
   Genes: RCAP_RS03040 or RCAP_RS13845

103. Lysophospholipase L1 (2-acylglycerophosphoethanolamine, n-C18:0) (periplasm), EC 3.1.1.5
   H2O + H+ + L-2-Lysophosphatidylethanolamine -> Glycerophosphoethanolamine + ocdca  (cytosol)
   Genes: RCAP_RS03040 or RCAP_RS13845

104. Lysophospholipase L2 (2-acylglycerophosphotidate, n-C14:1), EC 3.1.1.5
   H2O + 2-tetradec-7-enoyl-sn-glycerol 3-phosphate -> 2 H+ + Glycerol-3-phosphate + tetradecenoate  (cytosol)
   Genes: RCAP_RS03040 or RCAP_RS13845

Subsystem: Glycerophospholipid metabolism